De Novo Triacylglycerol Biosynthesis TG(10:0/i-19:0/8:0) (SMP0158973)

Organism: Bos taurus
Category: Metabolite Pathway / Metabolic
Propagated by homology from SMP0032276

Description
A triglyceride (TG, triacylglycerol, TAG, or triacylglyceride) is an ester derived from glycerol and three fatty acids. Triglycerides are the main constituents of body fat in humans and other animals, as well as vegetable fat. They are also present in the blood to enable the bidirectional transference of adipose fat and blood glucose from the liver, and are a major component of human skin oils. (Wikipedia) De novo biosynthesis of triglycerides is also known as the phosphatidic acid pathway, and it is mainly associated with the liver and adipose tissue. All membrane-localized enzymes are coloured dark green in the image. First, dihydroxyacetone phosphate (or glycerone phosphate) from glycolysis is used by the cytosolic enzyme glycerol-3-phosphate dehydrogenase [NAD(+)] to synthesize sn-glycerol 3-phosphate. Second, the mitochondrial outer membrane enzyme glycerol-3-phosphate acyltransferase esterifies an acyl-group to the sn-1 position of sn-glycerol 3-phosphate to form 1-acyl-sn-glycerol 3-phosphate (lysophosphatidic acid or LPA). The next three steps are localized to the endoplasmic reticulum membrane. The enzyme 1-acyl-sn-glycerol-3-phosphate acyltransferase converts LPA into phosphatidic acid (1,2-diacyl-sn-glycerol 3-phosphate) by esterifying an acyl-group to the sn-2 position of the glycerol backbone. Next, magnesium-dependent phosphatidate phosphatase catalyzes the conversion of phosphatidic acid into diacylglycerol. Last, the enzyme diacylglycerol O-acyltransferase synthesizes triacylglycerol from diacylglycerol and a fatty acyl-CoA.

Reactions among these elements
1. Dihydroxyacetone phosphate + NADH => Glycerol 3-phosphate + NAD; catalysed by Glycerol-3-phosphate dehydrogenase [NAD(+)], cytoplasmic (GPD1)
2. Decanoyl-CoA + Glycerol 3-phosphate => Coenzyme A + LysoPA(10:0/0:0); catalysed by Glycerol-3-phosphate acyltransferase (GNPAT), glycerol-3-phosphate acyltransferase
3. LysoPA(10:0/0:0) + Isononadecanoyl-CoA => Coenzyme A + PA(10:0/i-19:0); catalysed by 1-Acyl-sn-glycerol-3-phosphate acyltransferase (AGPAT1)
4. PA(10:0/i-19:0) + Water => DG(10:0/i-19:0/0:0) + Phosphate; catalysed by Phosphatidate phosphatase
5. DG(10:0/i-19:0/0:0) + Octanoyl-CoA => TG(10:0/i-19:0/8:0) + Coenzyme A; catalysed by Diacylglycerol O-acyltransferase

Proteins
Glycerol-3-phosphate dehydrogenase [NAD(+)], cytoplasmic (GPD1, Q5EA88)

Metabolites
Coenzyme A; Decanoyl-CoA; DG(10:0/i-19:0/0:0); Dihydroxyacetone phosphate; Glycerol 3-phosphate; Hydrogen Ion; Isononadecanoyl-CoA; LysoPA(10:0/0:0); NAD; NADH; Octanoyl-CoA; PA(10:0/i-19:0); Phosphate; TG(10:0/i-19:0/8:0); Water

References
PMID 16305752, PMID 16276094, PMID 11860120, PMID 19393038, PMID 11827942, PMID 12077321